One subsystem of 2702.327 (emmamglass/Gardnerella_Pangenome), a genome-scale metabolic model of Gardnerella vaginalis: 6 reactions and 5 genes.
The model file names no subsystems; reactions are grouped by the subsystem or pathway that their identifiers have in BiGG, VMH, KEGG or MetaCyc, so a group may be only a fragment of its pathway.
The model names genes by KEGG entries, such as gvg:HMPREF0421_20441. These are probably homologs, not this organism's own genes.

reaction | equation | compartment | EC | gene rule | PMID
6-Methylthiopurine 5'-Monophosphate Ribonucleotide:Diphosphate Phospho-D-Ribosyltransferase | 6-Methylmercaptopurine + PRPP <=> 6-Methylthioinosine-5'-monophosphate + PPi + H+ | cytosol | 2.4.2.8 | gvg:HMPREF0421_20441 | -
6-Thioinosine 5'-Monophosphate:Diphosphate Phospho-D-Ribosyltransferase | Mercaptopurine + PRPP <=> 6-Thioinosine 5'-monophosphate + PPi + H+ | cytosol | 2.4.2.8 | gvg:HMPREF0421_20441 | -
6-thioinosine 5'-monophosphate:NAD+ oxidoreductase | H2O + NAD + 6-Thioinosine 5'-monophosphate <=> 6-Thioxanthine 5'-monophosphate + NADH + H+ | cytosol | 1.1.1.205 | gvg:HMPREF0421_20943 or gvh:HMPREF9231_0768 | -
6-Thioxanthine 5'-Monophosphate:L-Glutamine Amido-Ligase (Amp-Forming) | 6-Thioxanthine 5'-monophosphate + H2O + ATP + L-Glutamine <=> 6-Thioguanosine monophosphate + PPi + AMP + L-Glutamate + 3 H+ | cytosol | 6.3.5.2 | gvh:HMPREF9231_0973 | -
6-Thioguanosine Monophosphate:Diphosphate Phospho-D-Ribosyltransferase | Thioguanine + PRPP <=> PPi + H+ + 6-Thioguanosine monophosphate | cytosol | 2.4.2.8 | gvg:HMPREF0421_20441 | -
5-fluorouridine:phosphate alpha-D-ribosyltransferase | 5-FU + Ribose 1-phosphate => 5-Fluorouridine + Phosphate | cytosol | 2.4.2.3 | psyt:DSAG12_03462 | -

Subsystem: Drug metabolism - other enzymes